# Cardiolipin Biosynthesis CL(18:0/22:5(4Z,7Z,10Z,13Z,16Z)/18:2(9Z,12Z)/18:1(9Z)) (SMP0253429)

Organism: Homo sapiens
Category: Metabolite Pathway / Metabolic

## Summary
Cardiolipin (CL) is an important component of the inner mitochondrial membrane where it constitutes about 20% of the total lipid composition. It is essential for the optimal function of numerous enzymes that are involved in mitochondrial energy metabolism (Wikipedia). Cardiolipin biosynthesis occurs mainly in the mitochondria, but there also exists an alternative synthesis route for CDP-diacylglycerol that takes place in the endoplasmic reticulum. This second route may supplement this pathway. All membrane-localized enzymes are coloured dark green in the image. First, dihydroxyacetone phosphate (or glycerone phosphate) from glycolysis is used by the cytosolic enzyme glycerol-3-phosphate dehydrogenase [NAD(+)] to synthesize sn-glycerol 3-phosphate. Second, the mitochondrial outer membrane enzyme glycerol-3-phosphate acyltransferase esterifies an acyl-group to the sn-1 position of sn-glycerol 3-phosphate to form 1-acyl-sn-glycerol 3-phosphate (lysophosphatidic acid or LPA). Third, the enzyme 1-acyl-sn-glycerol-3-phosphate acyltransferase converts LPA into phosphatidic acid (PA or 1,2-diacyl-sn-glycerol 3-phosphate) by esterifying an acyl-group to the sn-2 position of the glycerol backbone. PA is then transferred to the inner mitochondrial membrane to continue cardiolipin synthesis. Fourth, magnesium-dependent phosphatidate cytidylyltransferase catalyzes the conversion of PA into CDP-diacylglycerol. Fifth, CDP-diacylglycerol--glycerol-3-phosphate 3-phosphatidyltransferase synthesizes phosphatidylglycerophosphate (PGP). Sixth, phosphatidylglycerophosphatase and protein-tyrosine phosphatase dephosphorylates PGP to form phosphatidylglycerol (PG). Last, cardiolipin synthase catalyzes the synthesis of cardiolipin by transferring a phosphatidyl group from a second CDP-diacylglycerol to PG. It requires a divalent metal cation cofactor.

## Reactions among these elements
1. Dihydroxyacetone phosphate + NADH => Glycerol 3-phosphate + NAD; catalysed by Glycerol-3-phosphate dehydrogenase [NAD(+)], cytoplasmic (GPD1)
2. LysoPA(18:0/0:0) + Osbondoyl-CoA => PA(18:0/22:5(4Z,7Z,10Z,13Z,16Z)) + Coenzyme A; catalysed by 1-Acyl-sn-glycerol-3-phosphate acyltransferase epsilon (AGPAT5)
3. Cytidine triphosphate + PA(18:0/22:5(4Z,7Z,10Z,13Z,16Z)) => Pyrophosphate + CDP-DG(18:0/22:5(4Z,7Z,10Z,13Z,16Z)); catalysed by Phosphatidate cytidylyltransferase 2 (CDS2)
4. CDP-DG(18:0/22:5(4Z,7Z,10Z,13Z,16Z)) + Glycerol 3-phosphate => PGP(18:0/22:5(4Z,7Z,10Z,13Z,16Z)) + Cytidine monophosphate; catalysed by CDP-diacylglycerol--glycerol-3-phosphate 3-phosphatidyltransferase, mitochondrial (PGS1)

## Proteins
Glycerol-3-phosphate dehydrogenase [NAD(+)], cytoplasmic (GPD1, P21695); 1-Acyl-sn-glycerol-3-phosphate acyltransferase epsilon (AGPAT5, Q9NUQ2); Phosphatidate cytidylyltransferase 2 (CDS2, O95674); CDP-diacylglycerol--glycerol-3-phosphate 3-phosphatidyltransferase, mitochondrial (PGS1, Q32NB8); Phosphatidylglycerophosphatase and protein-tyrosine phosphatase 1 (PTPMT1, Q8WUK0); Cardiolipin synthase (CRLS1, Q9UJA2); Glycerol-3-phosphate acyltransferase

## Genes in the diagram
GPAM

## Metabolites
CDP-DG(18:0/22:5(4Z,7Z,10Z,13Z,16Z)); CDP-DG(18:2(9Z,12Z)/18:1(9Z)); Coenzyme A; Cytidine monophosphate; Cytidine triphosphate; Dihydroxyacetone phosphate; Glycerol 3-phosphate; Heptadecanoyl-CoA; Hydrogen Ion; LysoPA(18:0/0:0); NAD; NADH; Osbondoyl-CoA; PA(18:0/22:5(4Z,7Z,10Z,13Z,16Z)); PG(16:0/16:0); PGP(18:0/22:5(4Z,7Z,10Z,13Z,16Z)); Phosphate; Pyrophosphate; Water

## References
PMID 16678169, PMID 21173190, PMID 22409430, PMID 18238778, PMID 24549054, PMID 7772607, PMID 14702039, PMID 17974005